Bradyrhizobium japonicum USDA 110 SEED model (ModelSEED/ProjectNotebooks): pyrimidine conversions
Organism: Bradyrhizobium diazoefficiens USDA 110
24 reactions and 19 genes.

1. ATP:CMP phosphotransferase, EC 2.7.4.14
   ATP + CMP ⇌ ADP + CDP  (cytosol)
   Genes: peg.739

2. ATP:nucleoside-diphosphate phosphatransferase, EC 2.7.4.6
   ATP + CDP ⇌ ADP + CTP  (cytosol)
   Genes: peg.4119

3. UTP:ammonia ligase(ADP-forming), EC 6.3.4.2
   ATP + NH3 + UTP ⇌ ADP + Phosphate + CTP + 2 H+  (cytosol)
   Genes: peg.4805

4. CTP aminohydrolase, EC 3.5.4.13
   H2O + CTP + H+ → NH3 + UTP  (cytosol)
   Genes: peg.1106 or peg.5009

5. ATP:nucleoside-diphosphate phosphatransferase, EC 2.7.4.6
   ATP + UDP ⇌ ADP + UTP  (cytosol)
   Genes: peg.4119

6. UTP:ammonia ligase(ADP-forming), EC 6.3.4.2
   H2O + ATP + L-Glutamine + UTP → ADP + Phosphate + L-Glutamate + CTP + 2 H+  (cytosol)
   Genes: peg.4805

7. ATP:nucleoside-diphosphate phosphatransferase, EC 2.7.4.6
   ATP + IDP ⇌ ADP + ITP  (cytosol)
   Genes: peg.4119

8. 5-Methylcytosine aminohydrolase, EC 3.5.4.1
   H2O + H+ + 5-Methylcytosine → NH3 + Thymine  (cytosol)
   Genes: peg.3847 or peg.4780 or peg.7276

9. Thymidine:orthophosphate deoxyribosyltransferase, EC 2.4.2.4
   Phosphate + H+ + Thymidine ⇌ Thymine + deoxyribose-1-phosphate  (cytosol)
   Genes: peg.3117

10. 2'-Deoxycytidine 5'-monophosphate phosphohydrolase, EC 3.1.3.5
   H2O + dCMP → Phosphate + H+ + Deoxycytidine  (cytosol)
   Genes: peg.2654

11. 5,10-Methylenetetrahydrofolate:dUMP C-methyltransferase, EC 2.1.1.45
   5-10-Methylenetetrahydrofolate + dUMP → dTMP + Dihydrofolate  (cytosol)
   Genes: peg.6512

12. ATP:dTMP phosphotransferase, EC 2.7.4.9
   ATP + dTMP ⇌ ADP + dTDP  (cytosol)
   Genes: peg.4518 or peg.7241

13. ATP:nucleoside-diphosphate phosphatransferase, EC 2.7.4.6
   ATP + dTDP ⇌ ADP + TTP  (cytosol)
   Genes: peg.4119

14. Thymidylate 5'-phosphohydrolase, EC 3.1.3.5
   H2O + dTMP → Phosphate + H+ + Thymidine  (cytosol)
   Genes: peg.2654

15. ATP:nucleoside-diphosphate phosphatransferase, EC 2.7.4.6
   ATP + dUDP ⇌ ADP + dUTP  (cytosol)
   Genes: peg.4119

16. Cytosine aminohydrolase, EC 3.5.4.1
   H2O + H+ + Cytosine → NH3 + Uracil  (cytosol)
   Genes: peg.3847 or peg.4780 or peg.7276

17. UMP:pyrophosphate phosphoribosyltransferase, EC 2.4.2.9
   Uracil + PRPP → PPi + UMP  (cytosol)
   Genes: peg.6788 or peg.7239

18. Uridine 5'-monophosphate phosphohydrolase, EC 3.1.3.5
   H2O + UMP → Phosphate + H+ + Uridine  (cytosol)
   Genes: peg.2654

19. P1,P4-Bis(5'-nucleosyl)-tetraphosphate nucleotidohydrolase, EC 3.6.1.17
   H2O + UppppU → UTP + UMP  (cytosol)
   Genes: peg.5135

20. TRDR, EC 1.8.1.9
   NADPH + H+ + trdox ⇌ NADP + trdrd  (cytosol)
   Genes: peg.1248 or peg.5883 or peg.7380

21. ATP:CMP phosphotransferase, EC 2.7.4.14
   ATP + dCMP ⇌ ADP + dCDP  (cytosol)
   Genes: peg.739

22. ATP:nucleoside-diphosphate phosphatransferase, EC 2.7.4.6
   ATP + dCDP ⇌ ADP + dCTP  (cytosol)
   Genes: peg.4119

23. dCTP aminohydrolase, EC 3.5.4.13
   H2O + H+ + dCTP → NH3 + dUTP  (cytosol)
   Genes: peg.1106 or peg.5009

24. Cytidine-5'-monophosphate phosphohydrolase, EC 3.1.3.5
   H2O + CMP → Phosphate + H+ + Cytidine  (cytosol)
   Genes: peg.2654

Genes: peg.2654, peg.4518, peg.7241, peg.739, peg.4119, peg.3847, peg.4780, peg.7276, peg.6512, peg.3117, peg.1106, peg.5009, peg.5135, peg.1248, peg.5883, peg.7380, peg.4805, peg.6788, peg.7239